Phenylalanine metabolism in Pseudomonas putida B001
Subsystem of AGORA2 Pseudomonas putida B001, a genome-scale metabolic model of Pseudomonas putida B001, version 2.01. It holds 20 reactions and 41 genes.
Reactions are grouped by the subsystem they have in other AGORA2 strains.

reaction | equation | compartment | EC | gene rule | PMID
DDPA: 3-deoxy-D-arabino-heptulosonate 7-phosphate synthetase | D-Erythrose 4-phosphate + H2O + Phosphoenolpyruvate -> 2-Dehydro-3-deoxy-D-arabino-heptonate 7-phosphate + phosphate | cytoplasm | 4.1.2.15 | (PPB1_RS18915 or PPB1_RS10370) and PPB1_RS24380 and unknown gene | -
DHQS: 3-dehydroquinate synthase | 2-Dehydro-3-deoxy-D-arabino-heptonate 7-phosphate -> 3-Dehydroquinate + phosphate | cytoplasm | 4.2.3.4 | PPB1_RS09755 | -
DHQTi: 3-dehydroquinate dehydratase, irreversible | 3-Dehydroquinate -> 3-Dehydroshikimate + H2O | cytoplasm | 4.2.1.10 | PPB1_RS14280 or PPB1_RS16625 or PPB1_RS20370 | -
DHSKDH: 3-Dehydroshikimate hydro-lyase | 3-Dehydroshikimate -> Protocatechuate + H2O | cytoplasm | 4.2.1.118 | PPB1_RS17435 | -
SHK3Dr: shikimate dehydrogenase | 3-Dehydroshikimate + H+ + NADPH <-> NADP+ + Shikimate | cytoplasm | 1.1.1.25 | PPB1_RS13960 or PPB1_RS20375 or PPB1_RS23420 or PPB1_RS16620 or PPB1_RS24655 | -
SHKK: shikimate kinase | ATP + Shikimate -> ADP + H+ + Shikimate 5-phosphate | cytoplasm | 2.7.1.71 | 1048261.3.1925_1.peg | -
PSCVT: 3-phosphoshikimate 1-carboxyvinyltransferase | Phosphoenolpyruvate + Shikimate 5-phosphate <-> 5-O-(1-Carboxyvinyl)-3-phosphoshikimate + phosphate | cytoplasm | 2.5.1.19 | 1048261.3.1203_23.peg | -
CHORS: chorismate synthase | 5-O-(1-Carboxyvinyl)-3-phosphoshikimate -> chorismate + phosphate | cytoplasm | 4.2.3.5 | 1048261.3.1151_9.peg | -
CHORM: chorismate mutase | chorismate -> Prephenate | cytoplasm | 5.4.99.5 | 1048261.3.1204_10_13.peg | -
LARGNAT: L-arogenate:2-oxoglutarate aminotransferase | L-Arogenate + Oxaloacetate <-> L-aspartate + Prephenate | cytoplasm | 2.6.1.57 | 1048261.3.120_21.peg or 1048261.3.1645_21.peg or 1048261.3.229_21.peg or 1048261.3.2382_21.peg or 1048261.3.2454_21.peg or 1048261.3.3159_16.peg or 1048261.3.3285_21.peg or 1048261.3.3520_16.peg or 1048261.3.3630_21.peg or 1048261.3.4408_21.peg or 1048261.3.4598_21.peg or 1048261.3.4747_21.peg or 1048261.3.4792_20.peg or 1048261.3.5197_21.peg or 1048261.3.608_21.peg or 1048261.3.744_21.peg or 1048261.3.791_21.peg | -
PPNDH: prephenate dehydratase | H+ + Prephenate -> CO2 + H2O + keto-phenylpyruvate | cytoplasm | 4.2.1.51 | 1048261.3.1204_10_13.peg | -
PHETA1: Phenylalanine Transaminase | 2-Oxoglutarate + L-phenylalanine <-> L-glutamate + keto-phenylpyruvate | cytoplasm | 2.6.1.1, 2.6.1.42, 2.6.1.5, 2.6.1.57, 2.6.1.58, 2.6.1.9 | 1048261.3.120_21.peg or 1048261.3.1645_21.peg or 1048261.3.229_21.peg or 1048261.3.2382_21.peg or 1048261.3.2454_21.peg or 1048261.3.3159_16.peg or 1048261.3.3285_21.peg or 1048261.3.3520_16.peg or 1048261.3.3630_21.peg or 1048261.3.4408_21.peg or 1048261.3.4598_21.peg or 1048261.3.4747_21.peg or 1048261.3.4792_20.peg or 1048261.3.5197_21.peg or 1048261.3.608_21.peg or 1048261.3.744_21.peg or 1048261.3.791_21.peg | -
PPOR: Phenylpyruvate:Oxygen Oxidoreductase (Hydroxylating, Decarboxylating) | O2 + keto-phenylpyruvate -> 2-Hydroxyphenylacetate + CO2 | cytoplasm | 1.13.11.27 | PPB1_RS12065 or PPB1_RS22915 | -
DHCIND: 2,3-dihydroxycinnamate dehydrogenase | cis-3-(3-carboxyethenyl)-3,5-cyclohexadiene-1,2-diol + NAD+ -> 2,3-dihydroxicinnamic acid + H+ + NADH | cytoplasm | 1.3.1.87 | PPB1_RS13100 | -
DHPPD: 2,3-dihydroxyphenylpropionate dehydrogenase | cis-3-(3-carboxyethyl)-3,5-cyclohexadiene-1,2-diol + NAD+ -> 3-(2,3-Dihydroxyphenyl)propanoate + H+ + NADH | cytoplasm | 1.3.1.87 | PPB1_RS13100 | -
OP4ENH: 2-oxopent-4-enoate hydratase | H2O + 2-Oxopent-4-enoate -> 4-Hydroxy-2-oxopentanoate | cytoplasm | 4.2.1.80 | PPB1_RS29555 | -
PACCOAL: Phenylacetate Coenzyme A Ligase | ATP + CoA + phenylacetate -> AMP + phenylacetyl-CoA(4-) + Diphosphate | cytoplasm | 6.2.1.30 | PPB1_RS09100 | -
PHE4MO: L-Phenylalanine,tetrahydrobiopterin:oxygen oxidoreductase | O2 + L-phenylalanine + 5,6,7,8-tetrahydrobiopterin -> 6,7-dihydrobiopterin + H2O + L-tyrosine | cytoplasm | 1.14.16.1 | PPB1_RS21790 | -
PHETHPTOX2: L-Phenylalanine, Tetrahydrobiopterin:Oxygen Oxidoreductase (4-Hydroxylating) | O2 + L-phenylalanine + 5,6,7,8-tetrahydrobiopterin -> 4a-hydroxytetrahydrobiopterin + L-tyrosine | cytoplasm | - | PPB1_RS21790 | -
PHYCBOXL: L-Phenylalanine Carboxy-Lyase | H+ + L-phenylalanine -> CO2 + 2-phenylethanamine | cytoplasm | 4.1.1.28, 4.1.1.53 | PPB1_RS12075 | -

Genes: 1048261.3.1204_10_13.peg, 1048261.3.1151_9.peg, PPB1_RS18915, PPB1_RS10370, PPB1_RS24380, PPB1_RS13100, PPB1_RS09755, PPB1_RS14280, PPB1_RS16625, PPB1_RS20370, PPB1_RS17435, 1048261.3.120_21.peg, 1048261.3.1645_21.peg, 1048261.3.229_21.peg, 1048261.3.2382_21.peg, 1048261.3.2454_21.peg, 1048261.3.3159_16.peg, 1048261.3.3285_21.peg, 1048261.3.3520_16.peg, 1048261.3.3630_21.peg, 1048261.3.4408_21.peg, 1048261.3.4598_21.peg, 1048261.3.4747_21.peg, 1048261.3.4792_20.peg, 1048261.3.5197_21.peg, 1048261.3.608_21.peg, 1048261.3.744_21.peg, 1048261.3.791_21.peg, PPB1_RS29555, PPB1_RS09100, PPB1_RS21790, PPB1_RS12075, PPB1_RS12065, PPB1_RS22915, 1048261.3.1203_23.peg, PPB1_RS13960, PPB1_RS20375, PPB1_RS23420, PPB1_RS16620, PPB1_RS24655, 1048261.3.1925_1.peg